Glycine and Serine Metabolism in Zymomonas mobilis subsp. mobilis ZM4 = ATCC 31821
Subsystem of Zm_model_april_29_anaerobic_GF_2026 (nnguyen3/Zmobilis-OptKnock), a genome-scale metabolic model of Zymomonas mobilis subsp. mobilis ZM4 = ATCC 31821. It holds 19 reactions and 27 genes.

1. L-threonine dehydrogenase (THRD), EC 1.1.1.103
   L-Threonine + NAD+ -> H+ + L-2-Amino-3-oxobutanoate + NADH  (cytosol)
   Genes: ZMO1_ZMO1236 or ZMO1_ZMO1722 or ZMO1_ZMO1772 or ZMO1_ZMOp33x or ZMO1_ZMO1596 or ZMO1_ZMO1771

2. Glycine C-acetyltransferase (GLYAT), EC 2.3.1.29, 2.3.1.37
   Acetyl-CoA + Glycine <-> L-2-Amino-3-oxobutanoate + CoA  (cytosol)
   Genes: ZMO1_ZMO1198 or ZMO1_ZMO1270 or ZMO1_ZMO1917

3. Glycerate kinase (GLYCK2), EC 2.7.1.165, 2.7.1.31
   ATP + (R)-Glycerate -> D-Glycerate 2-phosphate + H+ + ADP  (cytosol)
   Genes: ZMO1_ZMO0059

4. (S)-alpha-hydroxyglutarate dehydrogenase (AHGDx), EC 1.1.1.272, 1.1.1.399, 1.1.1.
   NAD+ + (S)-2-Hydroxyglutarate <-> 2-Oxoglutarate + H+ + NADH  (cytosol)
   Genes: ZMO1_ZMO0157 or ZMO1_ZMO1237 or ZMO1_ZMO1685

5. (R)-alpha-hydroxyglutarate dehydrogenase (ARHGDx)
   NAD+ + (R)-2-Hydroxyglutarate <-> 2-Oxoglutarate + H+ + NADH  (cytosol)
   Genes: ZMO1_ZMO0157 or ZMO1_ZMO1237 or ZMO1_ZMO1685

6. Phospho-L-serine phosphatase (periplasmic) (PSP_Lpp), EC 3.1.3.3
   H2O + O-Phospho-L-serine -> L-Serine + Phosphate  (periplasm)
   Genes: ZMO1_ZMO0086

7. Sarcosine oxidase (SARCOX), EC 1.5.3.1
   O2 + H2O + Sarcosine -> Formaldehyde + Glycine + Hydrogen peroxide  (cytosol)
   Genes: ZMO1_ZMO0787

8. Glycine hydroxymethyltransferase, reversible (GHMT2r), EC 2.1.2.1
   L-Serine + 5,6,7,8-Tetrahydrofolate <-> 5,10-Methylenetetrahydrofolate + H2O + Glycine  (cytosol)
   Genes: ZMO1_ZMO1201

9. 4-hydroxy-L-threonine aldolase (4HTHRA)
   4-Hydroxy-L-threonine <-> Glycine + Glycolaldehyde  (cytosol)
   Genes: ZMO1_ZMO1347

10. N-methyltryptophan oxidase (MTRPOX), EC 1.5.3.2
   O2 + N-Methyltryptophan + H2O -> Formaldehyde + L-Tryptophan + Hydrogen peroxide  (cytosol)
   Genes: ZMO1_ZMO0787

11. Phosphoglycerate dehydrogenase (PGCD), EC 1.1.1.95
   3-Phospho-D-glycerate + NAD+ -> H+ + NADH + 3-Phosphohydroxypyruvate  (cytosol)
   Genes: ZMO1_ZMO0157 or ZMO1_ZMO1237 or ZMO1_ZMO1685

12. Phosphoserine transaminase (PSERT), EC 2.6.1.52
   L-Glutamate + 3-Phosphohydroxypyruvate -> 2-Oxoglutarate + O-Phospho-L-serine  (cytosol)
   Genes: ZMO1_ZMOp33x012 or ZMO1_ZMO1684

13. Phosphoserine phosphatase (L-serine) (PSP_L), EC 3.1.3.3
   O-Phospho-L-serine + H2O -> L-Serine + Phosphate  (cytosol)
   Genes: ZMO1_ZMO1137

14. L-serine deaminase (SERD_L), EC 4.3.1.15, 4.3.1.17, 4.3.1.19
   L-Serine -> Ammonium + Pyruvate  (cytosol)
   Genes: ZMO1_ZMO0189 or ZMO1_ZMO0189 or ZMO1_ZMO0189 or ZMO1_ZMO1275

15. L-serine dehydrogenase (LSERDHr), EC 1.1.1.276
   L-Serine + NADP+ <-> H+ + 2-Aminomalonate semialdehyde + NADPH  (cytosol)
   Genes: ZMO1_ZMO0226 or ZMO1_ZMO1576 or ZMO1_ZMO1578

16. D-serine dehydrogenase (DSERDHr)
   NADP+ + D-Serine <-> H+ + 2-Aminomalonate semialdehyde + NADPH  (cytosol)
   Genes: ZMO1_ZMO0226 or ZMO1_ZMO1576 or ZMO1_ZMO1578

17. D-serine deaminase (SERD_D), EC 4.3.1.18
   D-Serine -> Ammonium + Pyruvate  (cytosol)
   Genes: ZMO1_ZMO0748

18. S-2-hydroxyglutarate oxidase (SHGO)
   O2 + (S)-2-Hydroxyglutarate -> 2-Oxoglutarate + Hydrogen peroxide  (cytosol)
   Genes: ZMO1_ZMO1441

19. 4-Hydroxy-L-threonine kinase (4HTHRK), EC 2.7.1
   ATP + 4-Hydroxy-L-threonine -> H+ + ADP + O-Phospho-4-hydroxy-L-threonine  (cytosol)

Genes: ZMO1_ZMO0189, ZMO1_ZMO1275, ZMO1_ZMO1236, ZMO1_ZMO1722, ZMO1_ZMO1772, ZMO1_ZMOp33x, ZMO1_ZMO1596, ZMO1_ZMO1771, ZMO1_ZMO1201, ZMO1_ZMO1198, ZMO1_ZMO1270, ZMO1_ZMO1917, ZMO1_ZMO0059, ZMO1_ZMOp33x012, ZMO1_ZMO1684, ZMO1_ZMO1137, ZMO1_ZMO0157, ZMO1_ZMO1237, ZMO1_ZMO1685, ZMO1_ZMO0086, ZMO1_ZMO0787, ZMO1_ZMO0748, ZMO1_ZMO0226, ZMO1_ZMO1576, ZMO1_ZMO1578, ZMO1_ZMO1441, ZMO1_ZMO1347